Cardiolipin Biosynthesis CL(16:1(9Z)/18:0/18:4(6Z,9Z,12Z,15Z)/18:0) (SMP0209913)

Organism: Homo sapiens
Category: Metabolic

Description:
Cardiolipin (CL) is an important component of the inner mitochondrial membrane where it constitutes about 20% of the total lipid composition. It is essential for the optimal function of numerous enzymes that are involved in mitochondrial energy metabolism (Wikipedia). Cardiolipin biosynthesis occurs mainly in the mitochondria, but there also exists an alternative synthesis route for CDP-diacylglycerol that takes place in the endoplasmic reticulum. This second route may supplement this pathway. All membrane-localized enzymes are coloured dark green in the image. First, dihydroxyacetone phosphate (or glycerone phosphate) from glycolysis is used by the cytosolic enzyme glycerol-3-phosphate dehydrogenase [NAD(+)] to synthesize sn-glycerol 3-phosphate. Second, the mitochondrial outer membrane enzyme glycerol-3-phosphate acyltransferase esterifies an acyl-group to the sn-1 position of sn-glycerol 3-phosphate to form 1-acyl-sn-glycerol 3-phosphate (lysophosphatidic acid or LPA). Third, the enzyme 1-acyl-sn-glycerol-3-phosphate acyltransferase converts LPA into phosphatidic acid (PA or 1,2-diacyl-sn-glycerol 3-phosphate) by esterifying an acyl-group to the sn-2 position of the glycerol backbone. PA is then transferred to the inner mitochondrial membrane to continue cardiolipin synthesis. Fourth, magnesium-dependent phosphatidate cytidylyltransferase catalyzes the conversion of PA into CDP-diacylglycerol. Fifth, CDP-diacylglycerol--glycerol-3-phosphate 3-phosphatidyltransferase synthesizes phosphatidylglycerophosphate (PGP). Sixth, phosphatidylglycerophosphatase and protein-tyrosine phosphatase dephosphorylates PGP to form phosphatidylglycerol (PG). Last, cardiolipin synthase catalyzes the synthesis of cardiolipin by transferring a phosphatidyl group from a second CDP-diacylglycerol to PG. It requires a divalent metal cation cofactor.

References:
PMID 16678169, PMID 21173190, PMID 22409430, PMID 18238778, PMID 16460752, PMID 24549054, PMID 7772607, PMID 14702039, PMID 17974005